AGORA2 Bacillus cereus BAG3O 2: Glutathione metabolism
Organism: Bacillus cereus BAG3O 2
9 reactions and 15 genes.

1. Alanyl Aminopeptidase (Cys-Gly), EC 3.4.11.1, 3.4.11.2, 3.4.11.23, 3.4.13.-, 3.4.13.18
   L-cysteinylglycine + Water -> L-cysteine + Glycine  (cytosol)
   Genes: (IE1_RS01060 or IE1_RS26950 or WP_000628415.1 or IE1_RS20035) or IE1_RS03135 or (IE1_RS06755 or IE1_RS08415) or IE1_RS15770

2. Gamma-Glutamylcysteine Synthetase, EC 6.3.2.2
   ATP + L-cysteine + L-glutamate -> ADP + gamma-L-Glutamyl-L-cysteine + proton + hydrogenphosphate  (cytosol)

3. Glutathione Synthetase, EC 6.3.2.3
   ATP + gamma-L-Glutamyl-L-cysteine + Glycine -> ADP + Reduced glutathione + proton + hydrogenphosphate  (cytosol)

4. glutathione:NADP+ oxidoreductase (CoA-acylating)
   Coenzyme A + Reduced glutathione + Nicotinamide adenine dinucleotide phosphate <-> CoA-glutathione + Nicotinamide adenine dinucleotide phosphate - reduced  (cytosol)
   Genes: WP_000087580.1 or IE1_RS23915

5. Glutathione: 15-HPETE oxidoreductase
   15(S)-HPETE(1-) + 2 Reduced glutathione <-> Oxidized glutathione + Water + (15S)-15-Hydroxy-5,8,11-cis-13-trans-eicosatetraenoate  (cytosol)
   Genes: WP_000219434.1

6. Glutathione Peroxidase, EC 1.11.1.9
   2 Reduced glutathione + Hydrogen peroxide -> Oxidized glutathione + 2 Water  (cytosol)
   Genes: WP_000219434.1 or WP_000219434.1

7. 5-Oxoproline Amidohydrolase (ATP-Hydrolysing) (Ir), EC 3.5.2.9
   5-oxoprolinate + ATP + 2 Water -> ADP + L-glutamate + proton + hydrogenphosphate  (cytosol)
   Genes: IE1_RS00995 or WP_001209831.1

8. Gamma-glutamyltransferase, EC 2.3.2.2
   L-cysteinylglycine + L-glutamate -> Reduced glutathione + Water  (cytosol)

9. trypanothione:hydroperoxide oxidoreductase
   N1,N8-Bis(glutathionyl)spermidine + Hydroperoxide <-> Water + ROH + Trypanothione disulfide  (cytosol)
   Genes: WP_000633710.1 or WP_000924420.1

Genes: IE1_RS01060, IE1_RS26950, WP_000628415.1, IE1_RS20035, IE1_RS03135, IE1_RS06755, IE1_RS08415, IE1_RS15770, WP_000087580.1, IE1_RS23915, WP_000219434.1, IE1_RS00995, WP_001209831.1, WP_000633710.1, WP_000924420.1